bin31_IDBA_re-assembly_contigs.fa_assembly.RAST.mdl (vicru93/Community-scale-metabolic-modelling-in-AD): genome-scale metabolic model of an organism or community that the file does not name
File bin31_IDBA_re-assembly_contigs.fa_assembly.RAST.mdl.xml in the GitHub repository vicru93/Community-scale-metabolic-modelling-in-AD.

The model has 889 reactions, 878 metabolites and 1103 genes. Metabolites by compartment: cytosol 801, extracellular space 77.
The model file names no subsystems; reactions are grouped by the subsystem or pathway that their identifiers have in BiGG, VMH, KEGG or MetaCyc, so a group may be only a fragment of its pathway.

Subsystems (reactions, genes):
- Exchange and demand reactions: 79, 0
- Reactions with no subsystem: 66, 181
- Purine metabolism: 52, 88
- Pyrimidine metabolism: 36, 56
- Transport: 34, 68
- Fatty acid biosynthesis: 27, 8
- Glycerophospholipid metabolism: 26, 12
- Glycine, serine and threonine metabolism: 20, 41
- Glycolysis / Gluconeogenesis: 19, 38
- Transport, Inner Membrane: 18, 45
- Arginine and proline metabolism: 17, 34
- Phenylalanine, tyrosine and tryptophan biosynthesis: 17, 37
- Porphyrin and chlorophyll metabolism: 17, 17
- Fatty acid elongation: 16, 9
- Transport, extracellular: 15, 20
- Cysteine and methionine metabolism: 15, 18
- Ubiquinone and other terpenoid-quinone biosynthesis: 14, 20
- Terpenoid backbone biosynthesis: 14, 16
- Valine, leucine and isoleucine biosynthesis: 14, 20
- Folate biosynthesis: 13, 27
- Pantothenate and CoA biosynthesis: 13, 23
- Alanine, aspartate and glutamate metabolism: 13, 31
- Nicotinate and nicotinamide metabolism: 13, 34
- Lipopolysaccharide biosynthesis: 13, 2
- Citrate cycle (TCA cycle): 11, 16
- Histidine metabolism: 11, 36
- Pentose phosphate pathway: 11, 19
- Galactose metabolism: 10, 13
- Thiamine metabolism: 10, 13
- Fatty Acid Degradation: 10, 11
- Inorganic Ion Transport and Metabolism: 10, 28
- Lysine biosynthesis: 10, 17
- Riboflavin metabolism: 9, 7
- One carbon pool by folate: 9, 15
- Valine, leucine and isoleucine degradation: 8, 17
- Peptidoglycan biosynthesis: 8, 14
- Amino sugar and nucleotide sugar metabolism: 7, 13
- Streptomycin biosynthesis: 6, 11
- Oxidative Phosphorylation: 6, 8
- Starch and sucrose metabolism: 6, 9
- Glyoxylate and dicarboxylate metabolism: 6, 16
- Vitamin B6 metabolism: 6, 8
- Methane metabolism: 5, 8
- Benzoate degradation: 5, 10
- Sulfur metabolism: 5, 10
- Pyruvate metabolism: 4, 14
- Alternate Carbon Metabolism: 4, 8
- Biotin metabolism: 4, 6
- Nitrogen metabolism: 4, 2
- superpathway of chorismate metabolism: 3, 5
- Pentose and glucuronate interconversions: 3, 6
- Carotenoid biosynthesis: 3, 6
- Fructose and mannose metabolism: 3, 10
- Phenylalanine metabolism: 3, 9
- Cell Envelope Biosynthesis: 3, 2
- Propanoate metabolism: 3, 4
- Glycerolipid metabolism: 3, 9
- beta-Alanine metabolism: 3, 16
- D-Glutamine and D-glutamate metabolism: 3, 6
- Amino Acid Metabolism: 2, 8
- glycerol-3-phosphate to cytochrome bo oxidase electron transfer: 2, 2
- Murein Recycling: 2, 4
- Purine and Pyrimidine Biosynthesis: 2, 6
- Carbon fixation pathways in prokaryotes: 2, 4
- Lipoic acid metabolism: 2, 2
- Murein Biosynthesis: 2, 4
- Citric Acid Cycle: 2, 2
- Tryptophan metabolism: 2, 2
- Glutathione metabolism: 2, 4
- adenosylcobalamin biosynthesis II (aerobic): 2, 5
- D-Alanine metabolism: 2, 2
- aerobic respiration I (cytochrome c): 2, 7
- Synthesis and degradation of ketone bodies: 2, 6
- long-chain fatty acid activation: 2, 5
- Nucleotide Salvage Pathway: 2, 2
- thiazole biosynthesis II (aerobic bacteria): 2, 4
- molybdenum cofactor biosynthesis: 2, 4
- Transport, Outer Membrane Porin: 2, 0
- Biosynthesis of siderophore group nonribosomal peptides: 1, 1
- (aminomethyl)phosphonate degradation: 1, 2
- Taurine and hypotaurine metabolism: 1, 2
- Transport, Nuclear: 1, 2
- sporopollenin precursors biosynthesis: 1, 2
- Selenoamino acid metabolism: 1, 2
- catechol degradation to beta-ketoadipate: 1, 2
- Carbon fixation in photosynthetic organisms: 1, 2
- Peptidoglycan Metabolism: 1, 4
- Inositol phosphate metabolism: 1, 2
- superoxide radicals degradation: 1, 2
- Cysteine Metabolism: 1, 2
- glycerol degradation V: 1, 2
- formaldehyde oxidation II (glutathione-dependent): 1, 2
- heterolactic fermentation: 1, 2
- Geraniol degradation: 1, 4
- Butanoate metabolism: 1, 5
- Biosynthesis of unsaturated fatty acids: 1, 2
- enterobacterial common antigen biosynthesis: 1, 2
- pyruvate to cytochrome bo oxidase electron transfer: 1, 4
- trehalose biosynthesis I: 1, 2
- Nucleotide Metabolism: 1, 2
- Aminobenzoate degradation: 1, 4
- superpathway of histidine, purine, and pyrimidine biosynthesis: 1, 4
- sedoheptulose bisphosphate bypass: 1, 2
- pentose phosphate pathway (oxidative branch) I: 1, 6
- Fatty acid activation: 1, 5
- base-degraded thiamine salvage: 1, 1
- pyruvate fermentation to acetate and lactate I: 1, 6
- superpathway of branched chain amino acid biosynthesis: 1, 2
- ATP biosynthesis: 1, 6
- thiamine diphosphate biosynthesis I (E. coli): 1, 2
- biotin biosynthesis II: 1, 2
- superpathway of L-methionine biosynthesis (by sulfhydrylation): 1, 4
- methylerythritol phosphate pathway I: 1, 2
- glucosylglycerate biosynthesis I: 1, 4
- lipoate biosynthesis and incorporation III (Bacillus): 1, 2
- Entner-Doudoroff pathway III (semi-phosphorylative): 1, 6
- thioredoxin pathway: 1, 4
- thiazole component of thiamine diphosphate biosynthesis I: 1, 9
- Lysine degradation: 1, 0
- aminopropanol phosphate biosynthesis II: 1, 0
- Transport, Vacuolar: 1, 0
- L-lysine degradation VII: 1, 0
- Transport, Mitochondrial: 1, 0
- superpathway of (Kdo)2-lipid A biosynthesis: 1, 0
- Methionine Metabolism: 1, 0
- L-lysine biosynthesis I: 1, 0
- Teichoic acid biosynthesis: 1, 0
- superpathway of phospholipid biosynthesis I (bacteria): 1, 0
- Fatty acid oxidation: 1, 0
- Fatty Acid Metabolism: 1, 0
- rubber biosynthesis: 1, 0
- ophiobolin F biosynthesis: 1, 0
- Quinone Biosynthesis: 1, 0

Biomass reaction GramNegativeBiomass: 0.0121667 DNA + 0.544167 Protein + 0.191167 mRNA + 0.00160004 CoA + 0.00160004 ACP + 0.00160004 NAD + 0.00160004 NADP + 0.00160004 K+ + 0.00160004 Mg + 0.00160004 fe3 + 0.00160004 Ca2+ + 0.00160004 Cl- + 0.00160004 Co2+ + 0.00160004 Cu2+ + 0.00160004 FAD + 0.00160004 Fe2+ + 0.00160004 Mn2+ + 0.00160004 Sulfate + 0.00160004 Zn2+ + 0.00160004 Pyridoxal phosphate + 0.00160004 Riboflavin + 0.00160004 S-Adenosyl-L-methionine + 0.00160004 10-Formyltetrahydrofolate + 0.00160004 Tetrahydrofolate + 0.00160004 5-Methyltetrahydrofolate + 0.00160004 GSH + 0.00160004 Heme + 0.00160004 Siroheme + 0.00160004 Spermidine + 0.00160004 Putrescine + 0.00160004 TPP + 0.00160004 Ubiquinone-8 + 0.00160004 2-Demethylmenaquinone 8 + 0.00160004 Menaquinone 8 + 0.00160004 Calomide + 0.0248035 Stearoylcardiolipin (B. subtilis) + 0.0248035 Phosphatidylglycerol dioctadecanoyl + 0.0248035 phosphatidylethanolamine dioctadecanoyl + 0.0320793 Lauroyl-KDO2-lipid IV(A) + 0.0320793 Bactoprenyl diphosphate + 0.0320793 Peptidoglycan polymer (n subunits) + 40 ATP + 40 H2O => 0.00160004 apo-ACP + 39.9984 Phosphate + 0.00160004 Dimethylbenzimidazole + 0.00160004 Cobinamide + 0.0320793 Peptidoglycan polymer (n-1 subunits) + 40 ADP + 40 H+ + Biomass